One subsystem of Model Exported from COBRA Toolbox (CarolinSchulte/bacteroid-metabolism), a genome-scale metabolic model of an organism or community that the file does not name: 11 reactions and 12 genes.

- ATP + ribose-5-phosphate ⇌ AMP + H+ + PRPP in the cytosol_0. ribose-phosphate pyrophosphokinase (EC 2.7.6.1), encoded by RL_RS17860. Prs detected in bacteroid proteome; gene essential for growth on minimal media with succinate according to Wheatley et al. 2017
- ATP + PRPP → PPi + Phosphoribosyl-ATP in the cytosol_0. ATP phosphoribosyltransferase (EC 2.4.2.17), encoded by RL_RS04600 and RL_RS04595. Insertions in both genes cause growth defects on minimal media according to Wheatley et al. 2017
- H2O + Phosphoribosyl-ATP → PPi + H+ + Phosphoribosyl-AMP in the cytosol_0. phosphoribosyl-ATP pyrophosphatase (EC 3.6.1.31), encoded by RL_RS00205. HisE detected in bacteroid proteome; insertions cause growth defects on minimal media according to Wheatley et al. 2017
- H2O + Phosphoribosyl-AMP ⇌ phosphoribosylformiminoaicar-phosphate in the cytosol_0. phosphoribosyl-AMP cyclohydrolase (EC 3.5.4.19), encoded by RL_RS13050. HisI detected in bacteroid proteome, gene 4-fold up-regulated; insertions cause growth defects on minimal media according to Wheatley et al. 2017
- phosphoribosylformiminoaicar-phosphate ⇌ phosphoribulosylformimino-AICAR-phosphate in the cytosol_0. phosphoribosylformimino-5-aminoimidazole carboxamide ribotide isomerase (EC 5.3.1.16), encoded by RL_RS00215. HisA detected in bacteroid proteome; gene essential for growth on minimal media according to Wheatley et al. 2017
- L-Glutamine + phosphoribulosylformimino-AICAR-phosphate → L-Glutamate + H+ + D-erythro-imidazol-glycerol-phosphate + AICAR in the cytosol_0. imidazole glycerol phosphate (EC 4.1.3.-), encoded by RL_RS00230 and RL_RS00210. Both proteins detected in bacteroid proteome; genes essential for growth on minimal media according to Wheatley et al. 2017
- 2-Oxoglutarate + L-histidinol-phosphate ⇌ L-Glutamate + imidazole acetol-phosphate in the cytosol_0. histidinol-phosphate aminotransferase (EC 2.6.1.9), encoded by RL_RS22370. HisC1 detected in bacteroid proteome; insertions cause growth defects on minimal media according to Wheatley et al. 2017; RL_RS07695 and RL_RS23840 also annotated with this function, but only disruption of RL_RS22370 seems to be detrimental according to gene essentiality data
- D-erythro-imidazol-glycerol-phosphate → H2O + imidazole acetol-phosphate in the cytosol_0. imidazoleglycerol-phosphate dehydratase (EC 4.2.1.19), encoded by RL_RS00240. HisB detected in bacteroid proteome; gene essential for growth on minimal media according to Wheatley et al. 2017
- H2O + L-histidinol-phosphate → Phosphate + L-Histidinol in the cytosol_0. L-Histidinol-phosphate phosphohydrolase (EC 3.1.3.15), encoded by RL_RS21110. HisN detected in bacteroid proteome; insertions cause growth defects on minimal media according to Wheatley et al. 2017
- NAD + L-Histidinol ⇌ NADH + H+ + L-Histidinal in the cytosol_0. histidinol dehydrogenase (EC 1.1.1.23), encoded by RL_RS03225. HisD1 detected in bacteroid proteome; gene essential for growth on minimal media according to Wheatley et al. 2017
- H2O + NAD + L-Histidinal → NADH + 2 H+ + L-Histidine in the cytosol_0. histidinal dehydrogenase (EC 1.1.1.23), encoded by RL_RS03225. HisD1 detected in bacteroid proteome; gene essential for growth on minimal media according to Wheatley et al. 2017

Subsystem: Histidine metabolism